Nicotinate and nicotinamide metabolism in [Clostridium] sp. CAG:768 (metagenomic species pangenome msp_0909)
Subsystem of Gut microbiome atlas model msp_0909, a genome-scale metabolic model of [Clostridium] sp. CAG:768 (metagenomic species pangenome msp_0909). It holds 15 reactions.
The model file names no subsystems; reactions are grouped by the subsystem or pathway that their identifiers have in BiGG, VMH, KEGG or MetaCyc, so a group may be only a fragment of its pathway.

1. NAD+ phosphohydrolase, EC 3.6.1.22, 3.6.1.9
   H2O + NAD -> AMP + Nicotinamide ribonucleotide  (cytosol)

2. ATP:nicotinamide-nucleotide adenylyltransferase, EC 2.7.7.1, 2.7.7.18
   ATP + Nicotinamide ribonucleotide <-> NAD + PPi  (cytosol)

3. Nicotinamide-D-ribonucleotide amidohydrolase, EC 3.5.1.42
   H2O + Nicotinamide ribonucleotide -> NH3 + Nicotinate ribonucleotide  (cytosol)

4. ATP:nicotinamide-nucleotide adenylyltransferase, EC 2.7.7.1, 2.7.7.18
   ATP + Nicotinate ribonucleotide <-> PPi + Deamido-NAD  (cytosol)

5. Deamido-NAD+:L-glutamine amido-ligase (AMP-forming), EC 6.3.5.1
   H2O + ATP + L-Glutamine + Deamido-NAD -> NAD + PPi + AMP + L-Glutamate  (cytosol)

6. Deamino-NAD+ nucleotidohydrolase, EC 3.6.1.9, 3.6.1.22
   H2O + Deamido-NAD -> AMP + Nicotinate ribonucleotide  (cytosol)

7. Nicotinate D-ribonucleotide phosphohydrolase, EC 3.1.3.5
   H2O + Nicotinate ribonucleotide -> Phosphate + H+ + Nicotinate D-ribonucleoside  (cytosol)

8. Nicotinate D-ribonucleoside:orthophosphate ribosyltransferase, EC 2.4.2.1
   Phosphate + Nicotinate D-ribonucleoside <-> Niacin + Ribose 1-phosphate  (cytosol)

9. N-Ribosylnicotinamide:orthophosphate ribosyltransferase, EC 2.4.2.1
   Phosphate + N-Ribosylnicotinamide <-> Nicotinamide + Ribose 1-phosphate  (cytosol)

10. Nicotinate-nucleotide:pyrophosphate phosphoribosyltransferase, EC 2.4.2.19
   CO2 + PPi + Nicotinate ribonucleotide <-> 2 H+ + PRPP + Quinolinate  (cytosol)

11. Nicotinamide ribonucleotide phosphohydrolase, EC 3.1.3.5
   H2O + Nicotinamide ribonucleotide -> Phosphate + H+ + N-Ribosylnicotinamide  (cytosol)

12. N-Ribosylnicotinamide ribohydrolase, EC 3.2.2.1
   H2O + N-Ribosylnicotinamide -> H+ + D-Ribose + Nicotinamide  (cytosol)

13. ATP:NAD+ 2'-phosphotransferase, EC 2.7.1.23
   ATP + NAD -> NADP + ADP  (cytosol)

14. L-aspartate oxidase, EC 1.4.3.16
   O2 + L-Aspartate -> H2O2 + H+ + Iminoaspartate  (cytosol)

15. quinolinate synthase, EC 2.5.1.72
   Glycerone-phosphate + Iminoaspartate -> 2 H2O + Phosphate + H+ + Quinolinate  (cytosol)